Heme synthesis in Streptococcus agalactiae FSL S3 128
Subsystem of AGORA2 Streptococcus agalactiae FSL S3 128, a genome-scale metabolic model of Streptococcus agalactiae FSL S3 128, version 2.01. It holds 7 reactions and 1 gene.

- Fe2+ + Protoporphyrin -> 2 H+ + Protoheme in the cytosol. Ferrochelatase, Cytosol, no gene assigned.
- L-Glutamate 1-semialdehyde <-> 5-Amino-4-oxopentanoate in the cytosol. glutamate-1-semialdehyde aminotransferase (EC 5.4.3.8), no gene assigned.
- 2 5-Amino-4-oxopentanoate -> 2 H2O + H+ + Porphobilinogen in the cytosol. Porphobilinogen Synthase (EC 4.2.1.24), no gene assigned.
- H2O + 4 Porphobilinogen -> Hydroxymethylbilane + 4 Ammonium in the cytosol. Hydroxymethylbilane Synthase (EC 2.5.1.61, 4.3.1.8), no gene assigned.
- Hydroxymethylbilane -> H2O + Uroporphyrinogen III in the cytosol. Uroporphyrinogen-Iii Synthase (EC 4.2.1.75), no gene assigned.
- 4 H+ + Uroporphyrinogen III -> 4 CO2 + Coproporphyrinogen III in the cytosol. Uroporphyrinogen Decarboxylase (Uroporphyrinogen Iii) (EC 4.1.1.37), no gene assigned.
- Coproporphyrinogen III + 2 H+ + O2 -> 2 CO2 + 2 H2O + Protoporphyrinogen IX in the cytosol. Coproporphyrinogen Oxidase (O2 Required) (EC 1.3.3.3), encoded by SAG0033_RS0106250.